2702.147 (emmamglass/bacterialvaginosis_interactions): Streptomycin biosynthesis
Organism: Gardnerella vaginalis
3 reactions and 3 genes.
The model file names no subsystems; reactions are grouped by the subsystem or pathway that their identifiers have in BiGG, VMH, KEGG or MetaCyc, so a group may be only a fragment of its pathway.
The model names genes by KEGG entries, such as gvh:HMPREF9231_0053. These are probably homologs, not this organism's own genes.

1. Hexokinase (rxn34232_c), EC 2.7.1.1, 2.7.1.2
   D-Glucose + ATP <=> D-glucose-6-phosphate + ADP + H+  (cytosol)
   Genes: gvh:HMPREF9231_0053

2. 1D-myo-inositol-3-phosphate lyase (isomerizing) (rxn38174_c), EC 5.5.1.4
   6-O-phosphonato-alpha-D-glucopyranose => Inositol 3-phosphate  (cytosol)
   Genes: gva:HMPREF0424_1276

3. Myo-Inositol-1(Or 4)-Monophosphatase (rxn28001_c), EC 3.1.3.25
   H2O + Inositol 3-phosphate => Phosphate + L-Inositol  (cytosol)
   Genes: gva:HMPREF0424_0896